Reactive species formation and detoxification in an organism or community that the file does not name
Subsystem of RBC3P_expanded_PC (akey7/RBC-GEM-akey7), a genome-scale metabolic model of an organism or community that the file does not name. It holds 4 reactions and 2 genes.
The model file names no subsystems; reactions are grouped by the subsystem or pathway that their identifiers have in BiGG, VMH, KEGG or MetaCyc, so a group may be only a fragment of its pathway.

1. Superoxide dismutase, EC 1.15.1.1
   2 H+ [cytosol] + 2 Superoxide [cytosol] + 4.2735 enzyme_SPODM_fwd [protein compartment] -> H2O2 [cytosol] + O2 [cytosol] + 4.2735 enzyme_SPODM_rev [protein compartment]
   Genes: SOD1

2. Oxidation of Iron (II) via O2
   Iron (II) + O2 <-> Iron (III) + Superoxide  (cytosol)

3. Iron(III):NADP+ oxidoreductase
   2 Iron (III) [cytosol] + NADPH [cytosol] + 4.2735 enzyme_FE3RD_fwd [protein compartment] -> 2 Iron (II) [cytosol] + H+ [cytosol] + NADP+ [cytosol] + 4.2735 enzyme_FE3RD_rev [protein compartment]
   Genes: STEAP3

4. Oxidation of iron (II) via hydrogen peroxide
   Iron (II) + H2O2 -> Hydroxide + Hydroxyl radical + Iron (III)  (cytosol)